Ubiquinone and other terpenoid-quinone biosynthesis - Helicobacter pylori PeCan18
KEGG pathway hca00130
Organism: Helicobacter pylori PeCan18 (Prokaryotes > Bacteria > Campylobacterota > Helicobacter)
The steps and any description are KEGG's general ones. This genome's genes are matched to them by orthology.
Class: Metabolism > Metabolism of cofactors and vitamins

Menaquinone biosynthesis, modified futalosine pathway (module M00931, complete in this genome):
1) Chorismate => 3-[(1-Carboxyvinyl)oxy]benzoate. Chorismate <=> 3-[(1-Carboxyvinyl)oxy]benzoate + H2O (R10666, EC 4.2.1.151). Catalysed by chorismate dehydratase: HPPC18_03850.
2) 3-[(1-Carboxyvinyl)oxy]benzoate => 6-Amino-6-deoxyfutalosine. S-Adenosyl-L-methionine + 3-[(1-Carboxyvinyl)oxy]benzoate + H2O <=> 6-Amino-6-deoxyfutalosine + L-Methionine + HCO3- (R10667, EC 2.5.1.120). Catalysed by aminodeoxyfutalosine synthase: HPPC18_03165.
3) 6-Amino-6-deoxyfutalosine => Dehypoxanthine futalosine. 6-Amino-6-deoxyfutalosine + H2O <=> Dehypoxanthine futalosine + Adenine (R10668, EC 3.2.2.30). Catalysed by adenosylhomocysteine/aminodeoxyfutalosine nucleosidase: HPPC18_00460.
4) Dehypoxanthine futalosine => Cyclic dehypoxanthine futalosine. Dehypoxanthine futalosine + S-Adenosyl-L-methionine <=> Cyclic dehypoxanthine futalosine + 5'-Deoxyadenosine + L-Methionine (R08588, EC 1.21.98.1). Catalysed by cyclic dehypoxanthinyl futalosine synthase: HPPC18_03175.
5) Cyclic dehypoxanthine futalosine => 1,4-Dihydroxy-6-naphthoate. Cyclic dehypoxanthine futalosine <=> 1,4-Dihydroxy-6-naphthoate + Glycerone (R08589, EC 4.1.99.29). Catalysed by 5,8-dihydroxy-2-naphthoate synthase: HPPC18_00770.

Further reactions:
- 4-Hydroxybenzoate + all-trans-Polyprenyl diphosphate => 4-Hydroxy-3-polyprenylbenzoate. all-trans-Polyprenyl diphosphate + 4-Hydroxybenzoate <=> 4-Hydroxy-3-polyprenylbenzoate + Diphosphate (R05000, EC 2.5.1.39). Catalysed by 4-hydroxybenzoate polyprenyltransferase: ubiA (HPPC18_06800).
- 2-Methoxy-6-all-trans-polyprenyl-1,4-benzoquinol => 5-Methoxy-2-methyl-3-(all-trans-polyprenyl)benzene-1,4-diol. S-Adenosyl-L-methionine + 2-Methoxy-6-all-trans-polyprenyl-1,4-benzoquinol <=> S-Adenosyl-L-homocysteine + 5-Methoxy-2-methyl-3-(all-trans-polyprenyl)benzene-1,4-diol (R09737, EC 2.1.1.201). Catalysed by demethylmenaquinone methyltransferase / 2-methoxy-6-polyprenyl-1,4-benzoquinol methylase: ubiE (HPPC18_07180).
- Demethylmenaquinol => Menaquinol. Demethylmenaquinol + S-Adenosyl-L-methionine <=> Menaquinol + S-Adenosyl-L-homocysteine (R09736, EC 2.1.1.163). Catalysed by demethylmenaquinone methyltransferase / 2-methoxy-6-polyprenyl-1,4-benzoquinol methylase: ubiE.
- 4-Hydroxy-3-polyprenylbenzoate => 2-Polyprenylphenol. 2-Polyprenylphenol + CO2 <=> 4-Hydroxy-3-polyprenylbenzoate (R04985, EC 4.1.1.98). Catalysed by 4-hydroxy-3-polyprenylbenzoate decarboxylase: HPPC18_05225; flavin prenyltransferase: HPPC18_07215.
- 6-Amino-6-deoxyfutalosine => Futalosine. 6-Amino-6-deoxyfutalosine + H2O <=> Futalosine + Ammonia (R10695, EC 3.5.4.40). Catalysed by aminodeoxyfutalosine deaminase: HPPC18_01335.
- 2-Polyprenyl-6-methoxy-1,4-benzoquinone + S-Adenosyl-L-methionine <=> 2-Polyprenyl-3-methyl-6-methoxy-1,4-benzoquinone + S-Adenosyl-L-homocysteine (R08774). Catalysed by demethylmenaquinone methyltransferase / 2-methoxy-6-polyprenyl-1,4-benzoquinol methylase: ubiE.

Modules complete in this genome:
- Menaquinone biosynthesis, modified futalosine pathway (M00931)
